Pathway: Carbon metabolism - Mycolicibacterium smegmatis MC2 155
KEGG pathway msb01200
Organism: Mycolicibacterium smegmatis MC2 155 (Prokaryotes > Bacteria > Actinomycetota > Mycolicibacterium)
Projected from a reference pathway through KEGG orthologs, so not all of it need apply to this organism.
Class: Pathway map

Carbon metabolism is the most basic aspect of life. This map presents an overall view of central carbon metabolism, where the number of carbons is shown for each compound denoted by a circle, excluding a cofactor (CoA, CoM, THF, or THMPT) that is replaced by an asterisk. The map contains carbon utilization pathways of glycolysis (map00010), pentose phosphate pathway (map00030), and citrate cycle (map00020), and six known carbon fixation pathways (map00710 and map00720) as well as some pathways of methane metabolism (map00680). The six carbon fixation pathways are: (1) reductive pentose phosphate cycle (Calvin cycle) in plants and cyanobacteria that perform oxygenic photosynthesis, (2) reductive citrate cycle in photosynthetic green sulfur bacteria and some chemolithoautotrophs, (3) 3-hydroxypropionate bi-cycle in photosynthetic green nonsulfur bacteria, two variants of 4-hydroxybutyrate pathways in Crenarchaeota called (4) hydroxypropionate-hydroxybutyrate cycle and (5) dicarboxylate-hydroxybutyrate cycle, and (6) reductive acetyl-CoA pathway in methanogenic bacteria.

Pentose phosphate pathway (Pentose phosphate cycle) (module M00004, complete in this genome):
1) beta-D-Glucose 6-phosphate => D-Glucono-1,5-lactone 6-phosphate. beta-D-Glucose 6-phosphate + NADP+ <=> D-Glucono-1,5-lactone 6-phosphate + NADPH + H+ (R02736, EC 1.1.1.363, 1.1.1.49). Catalysed by glucose-6-phosphate 1-dehydrogenase: LJ00_01575, LJ00_15425. Alternatively: beta-D-Glucose 6-phosphate + NAD+ <=> D-Glucono-1,5-lactone 6-phosphate + NADH + H+ (R10907, EC 1.1.1.363). Catalysed by glucose-6-phosphate 1-dehydrogenase: LJ00_01575, LJ00_15425.
2) D-Glucono-1,5-lactone 6-phosphate => 6-Phospho-D-gluconate. D-Glucono-1,5-lactone 6-phosphate + H2O <=> 6-Phospho-D-gluconate (R02035, EC 3.1.1.31). Catalysed by 6-phosphogluconolactonase: LJ00_15415.
3) 6-Phospho-D-gluconate => D-Ribulose 5-phosphate. 6-Phospho-D-gluconate + NADP+ <=> D-Ribulose 5-phosphate + CO2 + NADPH + H+ (R01528, EC 1.1.1.44). Catalysed by 6-phosphogluconate dehydrogenase: LJ00_00010, LJ00_18060. Alternatively: 6-Phospho-D-gluconate + NAD+ <=> D-Ribulose 5-phosphate + CO2 + NADH + H+ (R10221, EC 1.1.1.343). Catalysed by 6-phosphogluconate dehydrogenase: LJ00_00010, LJ00_18060.
4) D-Ribulose 5-phosphate <=> D-Xylulose 5-phosphate (R01529, EC 5.1.3.1). Catalysed by ribulose-phosphate 3-epimerase: LJ00_15255.
5) From the product of step 3: D-Ribulose 5-phosphate <=> D-Ribose 5-phosphate. D-Ribose 5-phosphate <=> D-Ribulose 5-phosphate (R01056, EC 5.3.1.6). Catalysed by ribose 5-phosphate isomerase B: LJ00_16265, LJ00_23160, LJ00_33535.
6) D-Ribose 5-phosphate + D-Xylulose 5-phosphate <=> Sedoheptulose 7-phosphate + D-Glyceraldehyde 3-phosphate. Sedoheptulose 7-phosphate + D-Glyceraldehyde 3-phosphate <=> D-Ribose 5-phosphate + D-Xylulose 5-phosphate (R01641, EC 2.2.1.1). Catalysed by transketolase: LJ00_10780, LJ00_10785, LJ00_15435, LJ00_21960.
7) Sedoheptulose 7-phosphate + D-Glyceraldehyde 3-phosphate <=> D-Erythrose 4-phosphate + D-Fructose 6-phosphate (R08575, EC 2.2.1.2). Catalysed by transaldolase: LJ00_15430, LJ00_21855.
8) D-Erythrose 4-phosphate + D-Xylulose 5-phosphate <=> D-Fructose 6-phosphate + D-Glyceraldehyde 3-phosphate. D-Fructose 6-phosphate + D-Glyceraldehyde 3-phosphate <=> D-Erythrose 4-phosphate + D-Xylulose 5-phosphate (R01067, EC 2.2.1.1). Catalysed by transketolase: LJ00_10780, LJ00_10785, LJ00_15435, LJ00_21960.
9) D-Fructose 6-phosphate <=> alpha-D-Glucose 6-phosphate. alpha-D-Glucose 6-phosphate <=> D-Fructose 6-phosphate (R13199, EC 5.3.1.9). Catalysed by glucose-6-phosphate isomerase: LJ00_27385.
10) alpha-D-Glucose 6-phosphate <=> beta-D-Glucose 6-phosphate (R02739, EC 5.3.1.9). Catalysed by glucose-6-phosphate isomerase: LJ00_27385.

Glycolysis (Embden-Meyerhof pathway), glucose => pyruvate (module M00001, complete in this genome):
1) alpha-D-Glucose => alpha-D-Glucose 6-phosphate. ATP + alpha-D-Glucose <=> ADP + alpha-D-Glucose 6-phosphate (R01786, EC 2.7.1.2). Catalysed by glucokinase: LJ00_06795. Alternatively: Polyphosphate + alpha-D-Glucose <=> Polyphosphate + alpha-D-Glucose 6-phosphate (R02189, EC 2.7.1.63). Catalysed by polyphosphate glucokinase: LJ00_13720.
2) alpha-D-Glucose 6-phosphate <=> D-Fructose 6-phosphate. Reaction R13199 (LJ00_27385), as in step 9 of module M00004.
3) D-Fructose 6-phosphate => D-Fructose 1,6-bisphosphate. ATP + D-Fructose 6-phosphate <=> ADP + D-Fructose 1,6-bisphosphate (R00756, EC 2.7.1.11). Catalysed by ATP-dependent phosphofructokinase / diphosphate-dependent phosphofructokinase: LJ00_11765.
4) D-Fructose 1,6-bisphosphate <=> Glycerone phosphate + D-Glyceraldehyde 3-phosphate (R01068, EC 4.1.2.13). Catalysed by fructose-bisphosphate aldolase, class I: LJ00_17450; fructose-bisphosphate aldolase, class II: LJ00_03735, LJ00_06855.
5) Glycerone phosphate <=> D-Glyceraldehyde 3-phosphate. D-Glyceraldehyde 3-phosphate <=> Glycerone phosphate (R01015, EC 5.3.1.1). Catalysed by triosephosphate isomerase (TIM): LJ00_15355.
6) D-Glyceraldehyde 3-phosphate <=> 3-Phospho-D-glyceroyl phosphate. D-Glyceraldehyde 3-phosphate + Orthophosphate + NAD+ <=> 3-Phospho-D-glyceroyl phosphate + NADH + H+ (R01061, EC 1.2.1.12). Catalysed by glyceraldehyde 3-phosphate dehydrogenase (phosphorylating): LJ00_15345.
7) 3-Phospho-D-glyceroyl phosphate <=> 3-Phospho-D-glycerate. ATP + 3-Phospho-D-glycerate <=> ADP + 3-Phospho-D-glyceroyl phosphate (R01512, EC 2.7.2.3). Catalysed by phosphoglycerate kinase: pgk (LJ00_15350).
8) 3-Phospho-D-glycerate <=> 2-Phospho-D-glycerate. 2-Phospho-D-glycerate <=> 3-Phospho-D-glycerate (R01518, EC 5.4.2.11). Catalysed by 2,3-bisphosphoglycerate-dependent phosphoglycerate mutase: gpmA (LJ00_04640), LJ00_31335.
9) 2-Phospho-D-glycerate <=> Phosphoenolpyruvate. 2-Phospho-D-glycerate <=> Phosphoenolpyruvate + H2O (R00658, EC 4.2.1.11). Catalysed by enolase 1/2/3: LJ00_26760.
10) Phosphoenolpyruvate => Pyruvate. ATP + Pyruvate <=> ADP + Phosphoenolpyruvate (R00200, EC 2.7.1.40). Catalysed by pyruvate kinase: LJ00_00775, LJ00_16045.

Citrate cycle (TCA cycle, Krebs cycle) (module M00009, complete in this genome):
1) Acetyl-CoA + Oxaloacetate <=> Citrate. Citrate + CoA <=> Acetyl-CoA + H2O + Oxaloacetate (R00351, EC 2.3.3.1, 2.3.3.5). Catalysed by citrate synthase: LJ00_20030, LJ00_28045, LJ00_28065; 2-methylcitrate synthase: LJ00_32850.
2) Citrate => Isocitrate. Citrate <=> cis-Aconitate + H2O (R01325, EC 4.2.1.3). Catalysed by aconitate hydratase A / 2-methylisocitrate dehydratase: LJ00_05535, acnA (LJ00_15630). Then: Isocitrate <=> cis-Aconitate + H2O (R01900, EC 4.2.1.3). Catalysed by aconitate hydratase A / 2-methylisocitrate dehydratase: LJ00_05535, acnA. Alternatively: Citrate <=> Isocitrate (R01324, EC 4.2.1.3). Catalysed by aconitate hydratase A / 2-methylisocitrate dehydratase: LJ00_05535, acnA.
3) Isocitrate => 2-Oxoglutarate. Isocitrate + NADP+ <=> Oxalosuccinate + NADPH + H+ (R01899, EC 1.1.1.42). Catalysed by isocitrate dehydrogenase: LJ00_08265. Then: Oxalosuccinate <=> 2-Oxoglutarate + CO2 (R00268, EC 1.1.1.42). Catalysed by isocitrate dehydrogenase: LJ00_08265. Alternatively: Isocitrate + NADP+ <=> 2-Oxoglutarate + CO2 + NADPH + H+ (R00267, EC 1.1.1.42). Catalysed by isocitrate dehydrogenase: LJ00_08265.
4) 2-Oxoglutarate + Enzyme N6-(lipoyl)lysine => [Dihydrolipoyllysine-residue succinyltransferase] S-succinyldihydrolipoyllysine. 2-Oxoglutarate + Thiamin diphosphate <=> 3-Carboxy-1-hydroxypropyl-ThPP + CO2 (R00621, EC 1.2.4.2). Catalysed by multifunctional 2-oxoglutarate metabolism enzyme: kgd (LJ00_24970). Then: 3-Carboxy-1-hydroxypropyl-ThPP + Enzyme N6-(lipoyl)lysine <=> [Dihydrolipoyllysine-residue succinyltransferase] S-succinyldihydrolipoyllysine + Thiamin diphosphate (R03316, EC 1.2.4.2). Catalysed by multifunctional 2-oxoglutarate metabolism enzyme: kgd. Alternatively: 2-Oxoglutarate + Enzyme N6-(lipoyl)lysine <=> [Dihydrolipoyllysine-residue succinyltransferase] S-succinyldihydrolipoyllysine + CO2 (R01700, EC 1.2.4.2). Catalysed by multifunctional 2-oxoglutarate metabolism enzyme: kgd.
5) [Dihydrolipoyllysine-residue succinyltransferase] S-succinyldihydrolipoyllysine => Succinyl-CoA + Enzyme N6-(dihydrolipoyl)lysine. Succinyl-CoA + Enzyme N6-(dihydrolipoyl)lysine <=> CoA + [Dihydrolipoyllysine-residue succinyltransferase] S-succinyldihydrolipoyllysine (R02570, EC 2.3.1.61). Catalysed by multifunctional 2-oxoglutarate metabolism enzyme: kgd.
6) Enzyme N6-(dihydrolipoyl)lysine => Enzyme N6-(lipoyl)lysine. Enzyme N6-(dihydrolipoyl)lysine + NAD+ <=> Enzyme N6-(lipoyl)lysine + NADH + H+ (R07618, EC 1.8.1.4). Catalysed by dihydrolipoyl dehydrogenase: LJ00_04490.
Alternative to steps 4-5: 2-Oxoglutarate <=> Succinyl-CoA. 2 Reduced ferredoxin + Succinyl-CoA + CO2 + 2 H+ <=> 2 Oxidized ferredoxin + 2-Oxoglutarate + CoA (R01197, EC 1.2.7.11, 1.2.7.3). Catalysed by 2-oxoglutarate/2-oxoacid ferredoxin oxidoreductase subunit alpha: LJ00_22980; 2-oxoglutarate/2-oxoacid ferredoxin oxidoreductase subunit beta: LJ00_22975.
7) Succinyl-CoA <=> Succinate. ATP + Succinate + CoA <=> ADP + Orthophosphate + Succinyl-CoA (R00405, EC 6.2.1.5). Catalysed by succinyl-CoA synthetase alpha subunit: LJ00_27310; succinyl-CoA synthetase beta subunit: LJ00_27315.
8) Succinate <=> Fumarate. Quinone + Succinate <=> Hydroquinone + Fumarate (R02164, EC 1.3.5.1). Catalysed by succinate dehydrogenase flavoprotein subunit: sdhA (LJ00_02080), LJ00_08345, LJ00_08455; succinate dehydrogenase iron-sulfur subunit: LJ00_02075, LJ00_08340; succinate dehydrogenase cytochrome b subunit: LJ00_08355; succinate dehydrogenase membrane anchor subunit: LJ00_08350.
9) Fumarate <=> (S)-Malate. (S)-Malate <=> Fumarate + H2O (R01082, EC 4.2.1.2). Catalysed by fumarate hydratase, class I: LJ00_14855; fumarate hydratase, class II: aspA (LJ00_25915).
10) (S)-Malate => Oxaloacetate. (S)-Malate + Quinone <=> Oxaloacetate + Hydroquinone (R00361, EC 1.1.5.4). Catalysed by malate dehydrogenase (quinone): LJ00_13005.

Methylcitrate cycle (module M00982, complete in this genome):
1) Oxaloacetate + Propanoyl-CoA <=> 2-Methylcitrate. 2-Methylcitrate + CoA <=> Propanoyl-CoA + Oxaloacetate + H2O (R00931, EC 2.3.3.5). Catalysed by 2-methylcitrate synthase: LJ00_32850.
2) 2-Methylcitrate => 2-Methyl-trans-aconitate. Reaction R11263. No gene is listed for this step.
3) 2-Methyl-trans-aconitate => (Z)-But-2-ene-1,2,3-tricarboxylate. Reaction R11264. No gene is listed for this step.
Alternative to steps 2-3: 2-Methylcitrate => (Z)-But-2-ene-1,2,3-tricarboxylate. 2-Methylcitrate <=> (Z)-But-2-ene-1,2,3-tricarboxylate + H2O (R04424, EC 4.2.1.79). Catalysed by 2-methylcitrate dehydratase: LJ00_32840.
4) (Z)-But-2-ene-1,2,3-tricarboxylate <=> (2S,3R)-3-Hydroxybutane-1,2,3-tricarboxylate. (2S,3R)-3-Hydroxybutane-1,2,3-tricarboxylate <=> (Z)-But-2-ene-1,2,3-tricarboxylate + H2O (R04425, EC 4.2.1.99). Catalysed by aconitate hydratase A / 2-methylisocitrate dehydratase: LJ00_05535, acnA.
5) (2S,3R)-3-Hydroxybutane-1,2,3-tricarboxylate <=> Succinate. (2S,3R)-3-Hydroxybutane-1,2,3-tricarboxylate <=> Pyruvate + Succinate (R00409, EC 4.1.3.30). Catalysed by isocitrate/methylisocitrate lyase: LJ00_04525, LJ00_18415; methylisocitrate lyase: LJ00_32845.
6) Succinate <=> Fumarate. Reaction R02164 (sdhA, LJ00_08345, LJ00_08455, LJ00_02075, LJ00_08340, LJ00_08355, LJ00_08350), as in step 8 of module M00009.
7) Fumarate <=> (S)-Malate. Reaction R01082 (LJ00_14855, aspA), as in step 9 of module M00009.
8) (S)-Malate => Oxaloacetate. Reaction R00361 (LJ00_13005), as in step 10 of module M00009.

Entner-Doudoroff pathway, glucose-6P => glyceraldehyde-3P + pyruvate (module M00008, complete in this genome):
1) beta-D-Glucose 6-phosphate => D-Glucono-1,5-lactone 6-phosphate. Reaction R02736 (LJ00_01575, LJ00_15425), as in step 1 of module M00004.
2) D-Glucono-1,5-lactone 6-phosphate => 6-Phospho-D-gluconate. Reaction R02035 (LJ00_15415), as in step 2 of module M00004.
3) 6-Phospho-D-gluconate => 2-Dehydro-3-deoxy-6-phospho-D-gluconate. 6-Phospho-D-gluconate <=> 2-Dehydro-3-deoxy-6-phospho-D-gluconate + H2O (R02036, EC 4.2.1.12). Catalysed by phosphogluconate dehydratase: LJ00_01570.
4) 2-Dehydro-3-deoxy-6-phospho-D-gluconate <=> D-Glyceraldehyde 3-phosphate + Pyruvate (R05605, EC 4.1.2.14). Catalysed by 2-dehydro-3-deoxyphosphogluconate aldolase / (4S)-4-hydroxy-2-oxoglutarate aldolase: LJ00_01565, LJ00_18820.

Glycine cleavage system (module M00621, complete in this genome):
1) Glycine + Lipoylprotein <=> [Protein]-S8-aminomethyldihydrolipoyllysine + CO2 (R03425, EC 1.4.4.2). Catalysed by glycine cleavage system P protein (glycine dehydrogenase): LJ00_18110.
2) [Protein]-S8-aminomethyldihydrolipoyllysine + Tetrahydrofolate <=> Dihydrolipoylprotein + 5,10-Methylenetetrahydrofolate + Ammonia (R04125, EC 2.1.2.10). Catalysed by glycine cleavage system T protein (aminomethyltransferase): LJ00_21205.
3) Dihydrolipoylprotein => Lipoylprotein. Dihydrolipoylprotein + NAD+ <=> Lipoylprotein + NADH + H+ (R03815, EC 1.8.1.4). Catalysed by dihydrolipoyl dehydrogenase: LJ00_04490.
4) From the substrate of step 2: Glycine + Tetrahydrofolate => Ammonia + 5,10-Methylenetetrahydrofolate. Glycine + Tetrahydrofolate + NAD+ <=> 5,10-Methylenetetrahydrofolate + Ammonia + CO2 + NADH + H+ (R01221, EC 1.4.1.27). Catalysed by glycine cleavage system P protein (glycine dehydrogenase): LJ00_18110; dihydrolipoyl dehydrogenase: LJ00_04490; glycine cleavage system T protein (aminomethyltransferase): LJ00_21205; glycine cleavage system H protein: LJ00_18140.

Serine biosynthesis, glycerate-3P => serine (module M00020, complete in this genome):
1) 3-Phospho-D-glycerate => 3-Phosphonooxypyruvate. 3-Phospho-D-glycerate + NAD+ <=> 3-Phosphonooxypyruvate + NADH + H+ (R01513, EC 1.1.1.95). Catalysed by D-3-phosphoglycerate dehydrogenase / 2-oxoglutarate reductase: LJ00_11825.
2) 3-Phosphonooxypyruvate => O-Phospho-L-serine. O-Phospho-L-serine + 2-Oxoglutarate <=> 3-Phosphonooxypyruvate + L-Glutamate (R04173, EC 2.6.1.52). Catalysed by phosphoserine aminotransferase: LJ00_28105.
3) O-Phospho-L-serine => L-Serine. O-Phospho-L-serine + H2O <=> L-Serine + Orthophosphate (R00582, EC 3.1.3.3). Catalysed by phosphoserine phosphatase: LJ00_05170, LJ00_11545.

Propanoyl-CoA metabolism, propanoyl-CoA => succinyl-CoA (module M00741, complete in this genome):
1) Propanoyl-CoA => (S)-Methylmalonyl-CoA. ATP + Propanoyl-CoA + HCO3- <=> ADP + Orthophosphate + (S)-Methylmalonyl-CoA (R01859, EC 6.4.1.3). Catalysed by acetyl-CoA/propionyl-CoA/long-chain acyl-CoA carboxylase, biotin carboxylase, biotin carboxyl carrier protein: LJ00_09010; acetyl-CoA/propionyl-CoA carboxylase carboxyl transferase subunit: LJ00_21455; propionyl-CoA/long-chain acyl-CoA carboxylase carboxyl transferase subunit: LJ00_09040; acyl-CoA carboxylase epsilon subunit: LJ00_09035.
2) (S)-Methylmalonyl-CoA => (R)-Methylmalonyl-CoA. (R)-Methylmalonyl-CoA <=> (S)-Methylmalonyl-CoA (R02765, EC 5.1.99.1). Catalysed by methylmalonyl-CoA/ethylmalonyl-CoA epimerase: LJ00_24335.
3) (R)-Methylmalonyl-CoA <=> Succinyl-CoA (R00833, EC 5.4.99.2). Catalysed by methylmalonyl-CoA mutase: LJ00_15705, LJ00_15710; methylmalonyl-CoA mutase, N-terminal domain: LJ00_24140; methylmalonyl-CoA mutase, C-terminal domain: LJ00_24135.

Phosphate acetyltransferase-acetate kinase pathway, acetyl-CoA => acetate (module M00579, complete in this genome):
1) Acetyl-CoA <=> Acetyl phosphate. Acetyl-CoA + Orthophosphate <=> CoA + Acetyl phosphate (R00230, EC 2.3.1.8). Catalysed by phosphate acetyltransferase: LJ00_03890.
2) Acetyl phosphate <=> Acetate. ATP + Acetate <=> ADP + Acetyl phosphate (R00315, EC 2.7.2.1). Catalysed by acetate kinase: LJ00_03895.

Reductive pentose phosphate cycle (Calvin cycle) (module M00165, partly present):
1) CO2 + D-Ribulose 1,5-bisphosphate => 3-Phospho-D-glycerate. Reaction R00024. No gene is listed for this step.
2) 3-Phospho-D-glycerate <=> 3-Phospho-D-glyceroyl phosphate. Reaction R01512 (pgk), as in step 7 of module M00001.
3) 3-Phospho-D-glyceroyl phosphate <=> D-Glyceraldehyde 3-phosphate. Reaction R01061 (LJ00_15345), as in step 6 of module M00001.
4) D-Glyceraldehyde 3-phosphate <=> Glycerone phosphate. Reaction R01015 (LJ00_15355), as in step 5 of module M00001.
5) D-Glyceraldehyde 3-phosphate + Glycerone phosphate <=> D-Fructose 1,6-bisphosphate. Reaction R01068 (LJ00_17450, LJ00_03735, LJ00_06855), as in step 4 of module M00001.
6) D-Fructose 1,6-bisphosphate => D-Fructose 6-phosphate. D-Fructose 1,6-bisphosphate + H2O <=> D-Fructose 6-phosphate + Orthophosphate (R00762, EC 3.1.3.11). Catalysed by fructose-1,6-bisphosphatase II: LJ00_25910.
7) D-Fructose 6-phosphate + D-Glyceraldehyde 3-phosphate <=> D-Erythrose 4-phosphate + D-Xylulose 5-phosphate. Reaction R01067 (LJ00_10780, LJ00_10785, LJ00_15435, LJ00_21960), as in step 8 of module M00004.
8) D-Erythrose 4-phosphate + Glycerone phosphate => Sedoheptulose 1,7-bisphosphate. Sedoheptulose 1,7-bisphosphate <=> Glycerone phosphate + D-Erythrose 4-phosphate (R01829, EC 4.1.2.13). Catalysed by fructose-bisphosphate aldolase, class I: LJ00_17450; fructose-bisphosphate aldolase, class II: LJ00_03735, LJ00_06855.
9) From the product of step 7: D-Erythrose 4-phosphate + D-Fructose 6-phosphate <=> Sedoheptulose 7-phosphate + D-Glyceraldehyde 3-phosphate. Reaction R08575 (LJ00_15430, LJ00_21855), as in step 7 of module M00004.
10) From the product of step 8: Sedoheptulose 1,7-bisphosphate => Sedoheptulose 7-phosphate. Reaction R01845. No gene is listed for this step.
11) Sedoheptulose 7-phosphate + D-Glyceraldehyde 3-phosphate <=> D-Ribose 5-phosphate + D-Xylulose 5-phosphate. Reaction R01641 (LJ00_10780, LJ00_10785, LJ00_15435, LJ00_21960), as in step 6 of module M00004.
12) D-Ribose 5-phosphate <=> D-Ribulose 5-phosphate. Reaction R01056 (LJ00_16265, LJ00_23160, LJ00_33535), as in step 5 of module M00004.
13) From the product of step 11: D-Xylulose 5-phosphate <=> D-Ribulose 5-phosphate. Reaction R01529 (LJ00_15255), as in step 4 of module M00004.
14) D-Ribulose 5-phosphate => D-Ribulose 1,5-bisphosphate. Reaction R01523. No gene is listed for this step.

Reductive citrate cycle (Arnon-Buchanan cycle) (module M00173, partly present):
1) Acetyl-CoA <=> Pyruvate. 2 Reduced ferredoxin + Acetyl-CoA + CO2 + 2 H+ <=> 2 Oxidized ferredoxin + Pyruvate + CoA (R01196, EC 1.2.7.11). Catalysed by 2-oxoglutarate/2-oxoacid ferredoxin oxidoreductase subunit alpha: LJ00_22980; 2-oxoglutarate/2-oxoacid ferredoxin oxidoreductase subunit beta: LJ00_22975.
2) Pyruvate => Phosphoenolpyruvate. Reaction R00199 or R00206. No gene is listed for this step.
3) Phosphoenolpyruvate => Oxaloacetate. Orthophosphate + Oxaloacetate <=> H2O + Phosphoenolpyruvate + CO2 (R00345, EC 4.1.1.31). Catalysed by phosphoenolpyruvate carboxylase: LJ00_15405.
Alternative to steps 2-3: Pyruvate => Oxaloacetate. ATP + Pyruvate + HCO3- <=> ADP + Orthophosphate + Oxaloacetate (R00344, EC 6.4.1.1). Catalysed by pyruvate carboxylase: LJ00_11995, LJ00_32855.
4) Oxaloacetate <=> (S)-Malate. Reaction R00342. No gene is listed for this step.
5) (S)-Malate <=> Fumarate. Reaction R01082 (LJ00_14855, aspA), as in step 9 of module M00009.
6) Fumarate <=> Succinate. Reaction R02164 (sdhA, LJ00_08345, LJ00_08455, LJ00_02075, LJ00_08340, LJ00_08355, LJ00_08350), as in step 8 of module M00009.
7) Succinate <=> Succinyl-CoA. Reaction R00405 (LJ00_27310, LJ00_27315), as in step 7 of module M00009.
8) Succinyl-CoA <=> 2-Oxoglutarate. Reaction R01197 (LJ00_22980, LJ00_22975), as in the alternative to steps 4-5 of module M00009.
9) 2-Oxoglutarate <=> Isocitrate. Reaction R00267 (LJ00_08265), as in step 3 of module M00009.
10) Isocitrate => cis-Aconitate. Reaction R01900 (LJ00_05535, acnA), as in step 2 of module M00009.
11) cis-Aconitate => Citrate. Reaction R01325 (LJ00_05535, acnA), as in step 2 of module M00009.
12) Citrate => (3S)-Citryl-CoA. Reaction R01322. No gene is listed for this step.
13) (3S)-Citryl-CoA => Oxaloacetate + Acetyl-CoA. Reaction R00354. No gene is listed for this step.

Glyoxylate cycle (module M00012, partly present):
1) Acetyl-CoA + Oxaloacetate <=> Citrate. Reaction R00351 (LJ00_20030, LJ00_28045, LJ00_28065, LJ00_32850), as in step 1 of module M00009.
2) Citrate => cis-Aconitate. Reaction R01325 (LJ00_05535, acnA), as in step 2 of module M00009.
3) cis-Aconitate => Isocitrate. Reaction R01900 (LJ00_05535, acnA), as in step 2 of module M00009.
4) Isocitrate => Glyoxylate. Isocitrate <=> Succinate + Glyoxylate (R00479, EC 4.1.3.1). Catalysed by isocitrate/methylisocitrate lyase: LJ00_04525, LJ00_18415.
5) Acetyl-CoA + Glyoxylate <=> (S)-Malate. (S)-Malate + CoA <=> Acetyl-CoA + H2O + Glyoxylate (R00472, EC 2.3.3.9). Catalysed by malate synthase: LJ00_18100.
6) (S)-Malate <=> Oxaloacetate. Reaction R00342. No gene is listed for this step.

Further reactions:
Acetyl-CoA => Malonyl-CoA. ATP + Acetyl-CoA + HCO3- <=> ADP + Orthophosphate + Malonyl-CoA (R00742, EC 6.4.1.2). Catalysed by acetyl-CoA carboxylase biotin carboxyl carrier protein: LJ00_09570; acetyl-CoA/propionyl-CoA/long-chain acyl-CoA carboxylase, biotin carboxylase, biotin carboxyl carrier protein: LJ00_09010; acetyl-CoA/propionyl-CoA carboxylase carboxyl transferase subunit: LJ00_21455.
3-Hydroxypropionyl-CoA => Propenoyl-CoA. 3-Hydroxypropionyl-CoA <=> Propenoyl-CoA + H2O (R03045, EC 4.2.1.17). Catalysed by 3-hydroxyacyl-CoA dehydrogenase / enoyl-CoA hydratase / 3-hydroxybutyryl-CoA epimerase: LJ00_28285.
2-Methylfumaryl-CoA <=> 3-Methylfumaryl-CoA (R09283, EC 5.4.1.3). Catalysed by 2-methylfumaryl-CoA isomerase: LJ00_12285.
3-Methylfumaryl-CoA => (3S)-Citramalyl-CoA. 3-Methylfumaryl-CoA + H2O <=> (3S)-Citramalyl-CoA (R09282, EC 4.2.1.153). Catalysed by 3-methylfumaryl-CoA hydratase: LJ00_09945.
Crotonoyl-CoA <=> (S)-3-Hydroxybutanoyl-CoA. (S)-3-Hydroxybutanoyl-CoA <=> Crotonoyl-CoA + H2O (R03026, EC 4.2.1.150, 4.2.1.17). Catalysed by short-chain-enoyl-CoA hydratase: LJ00_20430; 3-hydroxyacyl-CoA dehydrogenase / enoyl-CoA hydratase / 3-hydroxybutyryl-CoA epimerase: LJ00_28285.
(S)-3-Hydroxybutanoyl-CoA <=> Acetoacetyl-CoA. (S)-3-Hydroxybutanoyl-CoA + NAD+ <=> Acetoacetyl-CoA + NADH + H+ (R01975, EC 1.1.1.35). Catalysed by 3-hydroxyacyl-CoA dehydrogenase / enoyl-CoA hydratase / 3-hydroxybutyryl-CoA epimerase: LJ00_28285.
Acetoacetyl-CoA <=> Acetyl-CoA. 2 Acetyl-CoA <=> CoA + Acetoacetyl-CoA (R00238, EC 2.3.1.16, 2.3.1.9). Catalysed by acetyl-CoA C-acetyltransferase: LJ00_01865, LJ00_09465, LJ00_10990, LJ00_11070, LJ00_11130, LJ00_17945, LJ00_24330, LJ00_26075, LJ00_27295, LJ00_27730, LJ00_28290, LJ00_29290, LJ00_29645, LJ00_29705.
(R)-3-Hydroxybutanoyl-CoA <=> Crotonoyl-CoA. (R)-3-Hydroxybutanoyl-CoA <=> Crotonoyl-CoA + H2O (R03027, EC 4.2.1.55). Catalysed by 3-hydroxybutyryl-CoA dehydratase: LJ00_20690.
(2S)-Ethylmalonyl-CoA <=> (2R)-Ethylmalonyl-CoA (R09979, EC 5.1.99.1). Catalysed by methylmalonyl-CoA/ethylmalonyl-CoA epimerase: LJ00_24335.
Hydrogen peroxide => Oxygen. 2 Hydrogen peroxide <=> Oxygen + 2 H2O (R00009, EC 1.11.1.6). Catalysed by catalase: LJ00_17345, LJ00_18425, LJ00_30815.
Glycine => L-Serine. 5,10-Methylenetetrahydrofolate + Glycine + H2O <=> Tetrahydrofolate + L-Serine (R00945, EC 2.1.2.1). Catalysed by glycine hydroxymethyltransferase: LJ00_25960.
(S)-Malate <=> Pyruvate. (S)-Malate + NAD+ <=> Pyruvate + CO2 + NADH + H+ (R00214, EC 1.1.1.38). Catalysed by malate dehydrogenase (oxaloacetate-decarboxylating): LJ00_25000.
5,10-Methylenetetrahydromethanopterin => 5-Methyl-5,6,7,8-tetrahydromethanopterin. 5,10-Methylenetetrahydromethanopterin + Reduced coenzyme F420 <=> 5-Methyl-5,6,7,8-tetrahydromethanopterin + Coenzyme F420 (R04464, EC 1.5.98.2). Catalysed by 5,10-methylenetetrahydromethanopterin reductase: LJ00_10475, LJ00_12225, LJ00_17140.
Acetate => Acetyl-CoA. ATP + Acetate + CoA <=> AMP + Diphosphate + Acetyl-CoA (R00235, EC 6.2.1.1). Catalysed by acetyl-CoA synthetase: LJ00_03560, LJ00_19800, LJ00_27940, LJ00_30555.
10-Formyltetrahydrofolate => 5,10-Methenyltetrahydrofolate. 5,10-Methenyltetrahydrofolate + H2O <=> 10-Formyltetrahydrofolate + H+ (R01655, EC 3.5.4.9). Catalysed by methylenetetrahydrofolate dehydrogenase (NADP+) / methenyltetrahydrofolate cyclohydrolase: LJ00_08220.
5,10-Methenyltetrahydrofolate => 5,10-Methylenetetrahydrofolate. 5,10-Methylenetetrahydrofolate + NADP+ <=> 5,10-Methenyltetrahydrofolate + NADPH (R01220, EC 1.5.1.5). Catalysed by methylenetetrahydrofolate dehydrogenase (NADP+) / methenyltetrahydrofolate cyclohydrolase: LJ00_08220.
Propanoyl-CoA => Propenoyl-CoA. Propanoyl-CoA + Oxygen <=> Propenoyl-CoA + Hydrogen peroxide (R12356, EC 1.3.3.6). Catalysed by acyl-CoA oxidase: LJ00_22140.
3-Oxopropanoate => Acetyl-CoA. 3-Oxopropanoate + CoA + NAD+ <=> Acetyl-CoA + CO2 + NADH + H+ (R00705, EC 1.2.1.18, 1.2.1.27). Catalysed by malonate-semialdehyde dehydrogenase (acetylating) / methylmalonate-semialdehyde dehydrogenase: LJ00_07485, LJ00_12185.
3-Oxopropanoate => Acetyl-CoA. 3-Oxopropanoate + CoA + NADP+ <=> Acetyl-CoA + CO2 + NADPH + H+ (R00706, EC 1.2.1.18). Catalysed by malonate-semialdehyde dehydrogenase (acetylating) / methylmalonate-semialdehyde dehydrogenase: LJ00_07485, LJ00_12185.
2-Dehydro-3-deoxy-D-gluconate => 2-Dehydro-3-deoxy-6-phospho-D-gluconate. ATP + 2-Dehydro-3-deoxy-D-gluconate <=> ADP + 2-Dehydro-3-deoxy-6-phospho-D-gluconate (R01541, EC 2.7.1.45). Catalysed by 2-dehydro-3-deoxygluconokinase: LJ00_14470, LJ00_18805.
L-Serine => O-Acetyl-L-serine. L-Serine + Acetyl-CoA <=> O-Acetyl-L-serine + CoA (R00586, EC 2.3.1.30). Catalysed by serine O-acetyltransferase: LJ00_29405.
D-Ribose 5-phosphate <=> 5-Phospho-alpha-D-ribose 1-diphosphate. ATP + D-Ribose 5-phosphate <=> AMP + 5-Phospho-alpha-D-ribose 1-diphosphate (R01049, EC 2.7.6.1). Catalysed by ribose-phosphate pyrophosphokinase: LJ00_26820.
Pyruvate => Acetyl-CoA. Pyruvate + CoA + NAD+ <=> Acetyl-CoA + CO2 + NADH + H+ (R00209, EC 1.2.1.104). Catalysed by pyruvate dehydrogenase E1 component: LJ00_21425; dihydrolipoyl dehydrogenase: LJ00_04490; pyruvate dehydrogenase E2 component (dihydrolipoyllysine-residue acetyltransferase): LJ00_21230.
Butanoyl-CoA => Crotonoyl-CoA. Butanoyl-CoA + FAD <=> FADH2 + Crotonoyl-CoA (R01175, EC 1.3.3.6). Catalysed by acyl-CoA oxidase: LJ00_22140.
(S)-3-Hydroxybutanoyl-CoA <=> Acetoacetyl-CoA. (S)-3-Hydroxybutanoyl-CoA + NADP+ <=> Acetoacetyl-CoA + NADPH + H+ (R01976, EC 1.1.1.157). Catalysed by 3-hydroxybutyryl-CoA dehydrogenase: LJ00_04530, LJ00_20385, LJ00_20410, LJ00_20415, LJ00_33555.
2-Oxoglutarate => Succinyl-CoA. 2-Oxoglutarate + CoA + NAD+ <=> Succinyl-CoA + CO2 + NADH + H+ (R08549, EC 1.2.1.105). Catalysed by dihydrolipoyl dehydrogenase: LJ00_04490; multifunctional 2-oxoglutarate metabolism enzyme: kgd.
alpha-D-Glucose 6-phosphate <=> beta-D-Fructose 6-phosphate (R02740, EC 5.3.1.9). Catalysed by glucose-6-phosphate isomerase: LJ00_27385.
L-Serine => Ammonia + Pyruvate. L-Serine <=> Pyruvate + Ammonia (R00220, EC 4.3.1.17, 4.3.1.19). Catalysed by L-serine dehydratase: LJ00_17115; threonine dehydratase: LJ00_15825, LJ00_17580.
Formate => CO2. Formate + NAD+ <=> H+ + CO2 + NADH (R00519, EC 1.17.1.9). Catalysed by formate dehydrogenase major subunit: LJ00_00810, LJ00_09215, LJ00_09220; formate dehydrogenase iron-sulfur subunit: LJ00_00805, LJ00_09210; formate dehydrogenase subunit delta: LJ00_00815; formate dehydrogenase subunit gamma: LJ00_00800.
D-Gluconic acid => 6-Phospho-D-gluconate. ATP + D-Gluconic acid <=> ADP + 6-Phospho-D-gluconate (R01737, EC 2.7.1.12). Catalysed by gluconokinase: LJ00_02245.
Formaldehyde => Formate. 2 Formaldehyde + H2O <=> Formate + Methanol (R00614, EC 1.2.98.1). Catalysed by formaldehyde dismutase / methanol dehydrogenase: LJ00_30865.
Formaldehyde => Formate. S-(Hydroxymethyl)glutathione + NAD+ <=> S-Formylglutathione + NADH + H+ (R06983, EC 1.1.1.284). Catalysed by S-(hydroxymethyl)glutathione dehydrogenase / alcohol dehydrogenase: LJ00_01090, LJ00_29010.
Formamide => Formate + Ammonia. Formamide + H2O <=> Formate + Ammonia (R00524, EC 3.5.1.49). Catalysed by formamidase: LJ00_02395, LJ00_21630, LJ00_26375; formamidase: amiF (LJ00_16935).
D-Glucono-1,5-lactone => D-Gluconic acid. D-Glucono-1,5-lactone + H2O <=> D-Gluconic acid (R01519, EC 3.1.1.17). Catalysed by gluconolactonase: LJ00_06345.

Modules complete in this genome:
Serine biosynthesis, glycerate-3P => serine (M00020)
Cysteine biosynthesis, serine => cysteine (M00021)
Citrate cycle, first carbon oxidation, oxaloacetate => 2-oxoglutarate (M00010)
Citrate cycle, second carbon oxidation, 2-oxoglutarate => oxaloacetate (M00011)
Glycolysis, core module involving three-carbon compounds (M00002)
Pentose phosphate pathway (Pentose phosphate cycle) (M00004)
PRPP biosynthesis, ribose-5P => PRPP (M00005)
Pentose phosphate pathway, oxidative phase, glucose-6P => ribulose-5P (M00006)
Glycolysis (Embden-Meyerhof pathway), glucose => pyruvate (M00001)
Pentose phosphate pathway, non-oxidative phase, fructose-6P => ribose-5P (M00007)
Entner-Doudoroff pathway, glucose-6P => glyceraldehyde-3P + pyruvate (M00008)
Citrate cycle (TCA cycle, Krebs cycle) (M00009)
Propanoyl-CoA metabolism, propanoyl-CoA => succinyl-CoA (M00741)
Glycine cleavage system (M00621)
Phosphate acetyltransferase-acetate kinase pathway, acetyl-CoA => acetate (M00579)
Pyruvate oxidation, pyruvate => acetyl-CoA (M00307)
Methylcitrate cycle (M00982)
